One subsystem of Carica_papaya_SEED_model (dengxiao01/model_contorl), a genome-scale metabolic model of Carica papaya: 4 reactions and 1 gene.
The model file names no subsystems; reactions are grouped by the subsystem or pathway that their identifiers have in BiGG, VMH, KEGG or MetaCyc, so a group may be only a fragment of its pathway.

1. RXN-9241, EC 1.14.3.-
   O2 + 2 H+ + 2-methoxy-6-(all-trans-nonaprenyl)phenol → H2O + 2-methoxy-6-all trans-nonaprenyl-1,4-benzoquinol  (mitochondria_0)
   Genes: unknown gene

2. RXN-9242, EC 2.1.1.201
   S-Adenosyl-L-methionine + 2-methoxy-6-all trans-nonaprenyl-1,4-benzoquinol → S-Adenosyl-homocysteine + H+ + 2-methoxy-3-methyl-6-all-trans-nonaprenyl-1,4-benzoquinol  (mitochondria_0)
   Genes: evm.model.supercontig_173.21

3. 3 Demethylubiquinone 9 3 O methyltransferase m0, EC 2.1.1.64
   S-Adenosyl-L-methionine + 3-demethylubiquinol-9 ⇌ S-Adenosyl-homocysteine + H+ + 2,3-dimethoxy-5-methyl-6-[(2E,6E,10E,14E,18E,22E,26E,30E)-3,7,11,15,19,23,27,31,35-nonamethylhexatriaconta-2,6,10,14,18,22,26,30,34-nonaen-1-yl]benzene-1,4-diol  (mitochondria_0)
   Genes: unknown gene

4. RXN-9243, EC 1.14.-.-
   NADH + O2 + H+ + 2-methoxy-3-methyl-6-all-trans-nonaprenyl-1,4-benzoquinol ⇌ H2O + NAD + 3-demethylubiquinol-9  (mitochondria_0)
   Genes: unknown gene

Subsystem: ubiquinol-9 biosynthesis (prokaryotic)